A KEGG organism pathway
Organism: Photobacterium ganghwense (Prokaryotes > Bacteria > other Gammaproteobacteria > Photobacterium)
Projected from a reference pathway through KEGG orthologs, so not all of it need apply to this organism.
Only part of this genome's gene assignments is listed here. (part 2 of 2)

Further reactions
- Succinate semialdehyde <=> Succinate. Succinate semialdehyde + NADP+ + H2O <=> Succinate + NADPH + H+ (R00714, EC 1.2.1.16, 1.2.1.79). Catalysed by succinate-semialdehyde dehydrogenase / glutarate-semialdehyde dehydrogenase: FH974_08465, FH974_22710, FH974_24090, FH974_24230.
- (S)-3-Hydroxybutanoyl-CoA <=> Acetoacetyl-CoA. (S)-3-Hydroxybutanoyl-CoA + NADP+ <=> Acetoacetyl-CoA + NADPH + H+ (R01976, EC 1.1.1.157). Catalysed by 3-hydroxybutyryl-CoA dehydrogenase: FH974_25185.
- L-Glutamate <=> L-Glutamine. 2 L-Glutamate + NADP+ <=> L-Glutamine + 2-Oxoglutarate + NADPH + H+ (R00114, EC 1.4.1.13). Catalysed by glutamate synthase (NADPH) large chain: gltB; glutamate synthase (NADPH) small chain: FH974_13300, FH974_13310.
- L-Glutamate <=> 2-Oxoglutarate. L-Glutamate + NAD+ + H2O <=> 2-Oxoglutarate + Ammonia + NADH + H+ (R00243, EC 1.4.1.2). Catalysed by glutamate dehydrogenase: FH974_07980.
- 2-Oxoglutarate <=> Succinyl-CoA. 2-Oxoglutarate + CoA + NAD+ <=> Succinyl-CoA + CO2 + NADH + H+ (R08549, EC 1.2.1.105). Catalysed by 2-oxoglutarate dehydrogenase E1 component: sucA (FH974_04725); dihydrolipoyl dehydrogenase: FH974_01040, lpdA; 2-oxoglutarate dehydrogenase E2 component (dihydrolipoamide succinyltransferase): odhB (FH974_04730).
- 4-Aminobutanoate <=> Succinate semialdehyde. 4-Aminobutanoate + 2-Oxoglutarate <=> Succinate semialdehyde + L-Glutamate (R01648, EC 2.6.1.19). Catalysed by 4-aminobutyrate aminotransferase / (S)-3-amino-2-methylpropionate transaminase / 5-aminovalerate transaminase: gabT.
- L-Glutamate <=> L-Glutamyl-tRNA(Glu). tRNA(Glu) + L-Glutamate + ATP <=> L-Glutamyl-tRNA(Glu) + Diphosphate + AMP (R05578, EC 6.1.1.17). Catalysed by glutamyl-tRNA synthetase: gltX (FH974_11830).
- L-Glutamyl-tRNA(Glu) <=> (S)-4-Amino-5-oxopentanoate. L-Glutamyl-tRNA(Glu) + NADPH + H+ <=> (S)-4-Amino-5-oxopentanoate + tRNA(Glu) + NADP+ (R04109, EC 1.2.1.70). Catalysed by glutamyl-tRNA reductase: hemA (FH974_03730).
- (S)-4-Amino-5-oxopentanoate <=> 5-Aminolevulinate. 5-Aminolevulinate <=> (S)-4-Amino-5-oxopentanoate (R02272, EC 5.4.3.8). Catalysed by glutamate-1-semialdehyde 2,1-aminomutase: hemL (FH974_13370).
- 5-Aminolevulinate <=> Porphobilinogen. 2 5-Aminolevulinate <=> Porphobilinogen + 2 H2O (R00036, EC 4.2.1.24). Catalysed by porphobilinogen synthase: hemB (FH974_15535), hemB (FH974_18040).
- Porphobilinogen <=> Hydroxymethylbilane. 4 Porphobilinogen + H2O <=> Hydroxymethylbilane + 4 Ammonia (R00084, EC 2.5.1.61). Catalysed by hydroxymethylbilane synthase: hemC (FH974_15495).
- Hydroxymethylbilane <=> Uroporphyrinogen III. Hydroxymethylbilane <=> Uroporphyrinogen III + H2O (R03165, EC 4.2.1.75). Catalysed by uroporphyrinogen-III synthase: FH974_15500.
- Uroporphyrinogen III <=> Precorrin 2. 2 S-Adenosyl-L-methionine + Uroporphyrinogen III <=> 2 S-Adenosyl-L-homocysteine + Precorrin 2 (R03194, EC 2.1.1.107). Catalysed by uroporphyrin-III C-methyltransferase / precorrin-2 dehydrogenase / sirohydrochlorin ferrochelatase: cobA (FH974_14305); uroporphyrin-III C-methyltransferase: cobA (FH974_16210); uroporphyrin-III C-methyltransferase: hemX (FH974_15505).
- Precorrin 2 <=> Sirohydrochlorin. Precorrin 2 + NAD+ <=> Sirohydrochlorin + NADH + H+ (R03947, EC 1.3.1.76). Catalysed by uroporphyrin-III C-methyltransferase / precorrin-2 dehydrogenase / sirohydrochlorin ferrochelatase: cobA.
- Isocitrate <=> Glyoxylate. Isocitrate <=> Succinate + Glyoxylate (R00479, EC 4.1.3.1). Catalysed by isocitrate/methylisocitrate lyase: aceA.
- 3-Phospho-D-glycerate <=> 3-Phosphonooxypyruvate. 3-Phospho-D-glycerate + NAD+ <=> 3-Phosphonooxypyruvate + NADH + H+ (R01513, EC 1.1.1.95). Catalysed by D-3-phosphoglycerate dehydrogenase / 2-oxoglutarate reductase: serA (FH974_02375), FH974_22495.
- Glycerone phosphate <=> Methylglyoxal. Glycerone phosphate <=> Methylglyoxal + Orthophosphate (R01016, EC 4.2.3.3). Catalysed by methylglyoxal synthase: FH974_06040.
- D-Ribose 5-phosphate <=> 5-Phospho-alpha-D-ribose 1-diphosphate. ATP + D-Ribose 5-phosphate <=> AMP + 5-Phospho-alpha-D-ribose 1-diphosphate (R01049, EC 2.7.6.1). Catalysed by ribose-phosphate pyrophosphokinase: FH974_03710.
- Glutaconyl-1-CoA <=> Crotonoyl-CoA. Glutaconyl-1-CoA <=> Crotonoyl-CoA + CO2 (R03028, EC 1.3.8.6, 7.2.4.5). Catalysed by carboxybiotin decarboxylase: FH974_02715.
- L-Serine <=> O-Acetyl-L-serine. L-Serine + Acetyl-CoA <=> O-Acetyl-L-serine + CoA (R00586, EC 2.3.1.30). Catalysed by serine O-acetyltransferase: cysE (FH974_00865).
- Hydrogen sulfide + O-Acetyl-L-serine <=> Acetate + L-Cysteine. O-Acetyl-L-serine + Hydrogen sulfide <=> L-Cysteine + Acetate (R00897, EC 2.5.1.47). Catalysed by cysteine synthase: FH974_04255, cysK (FH974_11860), FH974_21815.
- L-Serine <=> 5,10-Methylenetetrahydromethanopterin. L-Serine + 5,6,7,8-Tetrahydromethanopterin <=> 5,10-Methylenetetrahydromethanopterin + Glycine + H2O (R09099, EC 2.1.2.1). Catalysed by glycine hydroxymethyltransferase: FH974_12205, FH974_18955.
- 2-Phospho-D-glycerate <=> 3-Phospho-D-glycerate (R01518, EC 5.4.2.12). Catalysed by 2,3-bisphosphoglycerate-independent phosphoglycerate mutase: gpmM (FH974_00845).
- alpha-D-Glucose 6-phosphate <=> beta-D-Fructose 6-phosphate (R02740, EC 5.3.1.9). Catalysed by glucose-6-phosphate isomerase: pgi.
- Homogentisate <=> 4-Maleylacetoacetate. Homogentisate + Oxygen <=> 4-Maleylacetoacetate (R02519, EC 1.13.11.5). Catalysed by homogentisate 1,2-dioxygenase: FH974_21360.
- 4-Maleylacetoacetate <=> 4-Fumarylacetoacetate (R03181, EC 5.2.1.2). Catalysed by maleylacetoacetate isomerase: maiA (FH974_21370).
- 4-Hydroxybenzoate <=> Phenol. 4-Hydroxybenzoate <=> Phenol + CO2 (R01238, EC 4.1.1.61). Catalysed by flavin prenyltransferase: FH974_14055.
- 3,4-Dihydroxybenzoate <=> 3-Carboxy-cis,cis-muconate. 3,4-Dihydroxybenzoate + Oxygen <=> 3-Carboxy-cis,cis-muconate (R01631, EC 1.13.11.3). Catalysed by protocatechuate 3,4-dioxygenase, beta subunit: FH974_16590.
- Formate <=> CO2. Formate + NAD+ <=> H+ + CO2 + NADH (R00519, EC 1.17.1.9). Catalysed by formate dehydrogenase major subunit: FH974_07635, fdhF (FH974_19010); formate dehydrogenase iron-sulfur subunit: FH974_07640; formate dehydrogenase subunit gamma: FH974_07645.
- Formate <=> CO2. Formate + Coenzyme F420 <=> CO2 + Reduced coenzyme F420 (R10797, EC 1.17.98.3). Catalysed by formate dehydrogenase (coenzyme F420) alpha subunit: fdhF.
- Methylamine <=> Formaldehyde. Methylamine + H2O + 2 Amicyanin <=> Formaldehyde + Ammonia + 2 Reduced amicyanin + 2 H+ (R00606, EC 1.4.9.1). Catalysed by methylamine dehydrogenase light chain: FH974_17605; methylamine dehydrogenase heavy chain: FH974_17590.
- S-(Hydroxymethyl)glutathione <=> S-Formylglutathione. S-(Hydroxymethyl)glutathione + NAD+ <=> S-Formylglutathione + NADH + H+ (R06983, EC 1.1.1.284). Catalysed by S-(hydroxymethyl)glutathione dehydrogenase / alcohol dehydrogenase: FH974_12250.
- S-Formylglutathione <=> Formate. S-Formylglutathione + H2O <=> Formate + Glutathione (R00527, EC 3.1.2.12). Catalysed by S-formylglutathione hydrolase: fghA (FH974_12255).
- Methylamine <=> N-Methyl-L-glutamate. Methylamine + L-Glutamate <=> Ammonia + N-Methyl-L-glutamate (R01586, EC 2.1.1.21). Catalysed by methylamine---glutamate N-methyltransferase subunit C: FH974_19115.
- D-Gluconic acid <=> 6-Phospho-D-gluconate. ATP + D-Gluconic acid <=> ADP + 6-Phospho-D-gluconate (R01737, EC 2.7.1.12). Catalysed by gluconokinase: FH974_24905.
- 2-Dehydro-3-deoxy-D-gluconate <=> (4S)-4,6-Dihydroxy-2,5-dioxohexanoate. 2-Dehydro-3-deoxy-D-gluconate + NAD+ <=> (4S)-4,6-Dihydroxy-2,5-dioxohexanoate + NADH + H+ (R01542, EC 1.1.1.127). Catalysed by 2-dehydro-3-deoxy-D-gluconate 5-dehydrogenase: kduD (FH974_23410).
- L-Aspartate 4-semialdehyde <=> (2S,4S)-4-Hydroxy-2,3,4,5-tetrahydrodipicolinate. L-Aspartate 4-semialdehyde + Pyruvate <=> (2S,4S)-4-Hydroxy-2,3,4,5-tetrahydrodipicolinate + H2O (R10147, EC 4.3.3.7). Catalysed by 4-hydroxy-tetrahydrodipicolinate synthase: dapA (FH974_03465), FH974_09630, dapA (FH974_23615).
- 3-Hydroxypimeloyl-CoA <=> 3-Oxopimeloyl-CoA. 3-Hydroxypimeloyl-CoA + NAD+ <=> 3-Oxopimeloyl-CoA + NADH + H+ (R05305, EC 1.1.1.35). Catalysed by 3-hydroxyacyl-CoA dehydrogenase / enoyl-CoA hydratase / 3-hydroxybutyryl-CoA epimerase: fadJ; 3-hydroxyacyl-CoA dehydrogenase / enoyl-CoA hydratase / 3-hydroxybutyryl-CoA epimerase / enoyl-CoA isomerase: fadB.
- 3-Oxopimeloyl-CoA <=> Glutaryl-CoA. 3-Oxopimeloyl-CoA + CoA <=> Glutaryl-CoA + Acetyl-CoA (R05586, EC 2.3.1.16). Catalysed by acetyl-CoA acyltransferase: fadA, fadI.
- Xanthine <=> Urate. Xanthine + NAD+ + H2O <=> Urate + NADH + H+ (R02103, EC 1.17.1.4). Catalysed by xanthine dehydrogenase small subunit: xdhA (FH974_18690); xanthine dehydrogenase large subunit: xdhB (FH974_18685).
- 5-Hydroxyisourate <=> 5-Hydroxy-2-oxo-4-ureido-2,5-dihydro-1H-imidazole-5-carboxylate. 5-Hydroxyisourate + H2O <=> 5-Hydroxy-2-oxo-4-ureido-2,5-dihydro-1H-imidazole-5-carboxylate (R06601, EC 3.5.2.17). Catalysed by 5-hydroxyisourate hydrolase: uraH (FH974_18590).
- (S)-Allantoin <=> Allantoate. (S)-Allantoin + H2O <=> Allantoate (R02425, EC 3.5.2.5). Catalysed by allantoinase: puuE (FH974_18595).
- Allantoate <=> (S)-Ureidoglycolate + Urea. Allantoate + H2O <=> (S)-Ureidoglycolate + Urea (R02422, EC 3.5.3.4). Catalysed by allantoicase: alc (FH974_18605).
- Urea <=> HCO3- + Ammonia. Urea + 2 H2O <=> HCO3- + 2 Ammonia (R13420, EC 3.5.1.5). Catalysed by urease subunit alpha: ureC (FH974_19265); urease subunit beta: FH974_19260; urease subunit gamma: ureA (FH974_19255).
- Ammonia <=> L-Glutamine. ATP + L-Glutamate + Ammonia <=> ADP + Orthophosphate + L-Glutamine (R00253, EC 6.3.1.2). Catalysed by glutamine synthetase: glnA (FH974_15320), FH974_17405, FH974_22965.
- Dimethyl sulfide <=> Dimethyl sulfoxide. Dimethyl sulfide + Menaquinone + H2O <=> Dimethyl sulfoxide + Menaquinol (R09501, EC 1.8.5.3). Catalysed by anaerobic dimethyl sulfoxide reductase subunit A: FH974_23165; anaerobic dimethyl sulfoxide reductase subunit B: dmsB (FH974_23170).
- Sulfate <=> Adenylyl sulfate. ADP + Sulfate <=> Orthophosphate + Adenylyl sulfate (R00530, EC 2.7.7.5). Catalysed by sulfate adenylyltransferase (ADP) / ATP adenylyltransferase: FH974_06755.
- 3'-Phosphoadenylyl sulfate <=> Adenylyl sulfate. 3'-Phosphoadenylyl sulfate + H2O <=> Adenylyl sulfate + Orthophosphate (R00508, EC 3.1.3.7). Catalysed by 3'(2'), 5'-bisphosphate nucleotidase: cysQ (FH974_14280), cysQ (FH974_15200).
- O-Succinyl-L-homoserine + Hydrogen sulfide <=> L-Homocysteine + Succinate (R01288, EC 2.5.1.48). Catalysed by cystathionine gamma-synthase: FH974_00990.
- Thiosulfate <=> Sulfite. Thiosulfate + Cyanide ion <=> Sulfite + Thiocyanate (R01931, EC 2.8.1.1). Catalysed by thiosulfate/3-mercaptopyruvate sulfurtransferase: FH974_20915; thiosulfate sulfurtransferase: glpE (FH974_00500); thiosulfate sulfurtransferase: FH974_14075.
- Thiosulfate <=> Tetrathionate. Tetrathionate + 2 e- <=> 2 Thiosulfate (R10150). Catalysed by tetrathionate reductase subunit A: ttrA (FH974_23035); tetrathionate reductase subunit B: FH974_23045; tetrathionate reductase subunit C: nrfD (FH974_23040).
- Carbamoyl phosphate <=> Ammonia + CO2. ATP + Ammonia + HCO3- <=> ADP + Carbamoyl phosphate + H2O (R00150, EC 2.7.2.2). Catalysed by carbamate kinase: FH974_06945, arcC (FH974_13595).
- D-Glucose 1-phosphate <=> UDP-glucose. UTP + D-Glucose 1-phosphate <=> Diphosphate + UDP-glucose (R00289, EC 2.7.7.9). Catalysed by UTP--glucose-1-phosphate uridylyltransferase: galU (FH974_11170), galU (FH974_11300); UTP---glucose-1-phosphate uridylyltransferase: FH974_06600.
- UDP-glucose <=> UDP-glucuronate. UDP-glucose + H2O + 2 NAD+ <=> UDP-glucuronate + 2 NADH + 2 H+ (R00286, EC 1.1.1.22). Catalysed by UDPglucose 6-dehydrogenase: FH974_11265, FH974_11305.
- O-Phospho-L-serine <=> L-Serine. O-Phospho-L-serine + H2O <=> L-Serine + Orthophosphate (R00582, EC 3.1.3.3). Catalysed by phosphoserine phosphatase: serB (FH974_12825).
- (R)-Lactate <=> Pyruvate. (R)-Lactate + NAD+ <=> Pyruvate + NADH + H+ (R00704, EC 1.1.1.28). Catalysed by D-lactate dehydrogenase: FH974_05865.
- Ethanol <=> Acetaldehyde. Ethanol + NADP+ <=> Acetaldehyde + NADPH + H+ (R00746, EC 1.1.1.2). Catalysed by alcohol dehydrogenase (NADP+): FH974_21655.
- Ethanol <=> Acetaldehyde. Ethanol + NAD+ <=> Acetaldehyde + NADH + H+ (R00754, EC 1.1.1.1). Catalysed by S-(hydroxymethyl)glutathione dehydrogenase / alcohol dehydrogenase: FH974_12250; acetaldehyde dehydrogenase / alcohol dehydrogenase: adhE; alcohol dehydrogenase: yiaY (FH974_05245).
- D-Fructose 1-phosphate <=> Glycerone phosphate. D-Fructose 1-phosphate <=> Glycerone phosphate + D-Glyceraldehyde (R02568, EC 4.1.2.13). Catalysed by fructose-bisphosphate aldolase, class II: fbaA.
- alpha-D-Glucose <=> beta-D-Glucose (R01602, EC 5.1.3.3). Catalysed by aldose 1-epimerase: FH974_23760.
- D-Glucose 1-phosphate <=> alpha-D-Glucose 6-phosphate (R00959, EC 5.4.2.2). Catalysed by phosphoglucomutase: pgm (FH974_04685).
- Butanal <=> Butanoyl-CoA. Butanal + CoA + NAD+ <=> Butanoyl-CoA + NADH + H+ (R01172, EC 1.2.1.10). Catalysed by acetaldehyde dehydrogenase (acetylating): FH974_04420; acetaldehyde dehydrogenase / alcohol dehydrogenase: adhE.
- Butanoyl-CoA <=> Crotonoyl-CoA. Butanoyl-CoA + NAD+ <=> Crotonoyl-CoA + NADH + H+ (R01171, EC 1.3.1.44). Catalysed by enoyl-[acyl-carrier protein] reductase / trans-2-enoyl-CoA reductase (NAD+): FH974_10340, FH974_24640.
- myo-Inositol <=> 2,4,6/3,5-Pentahydroxycyclohexanone. myo-Inositol + NAD+ <=> 2,4,6/3,5-Pentahydroxycyclohexanone + NADH + H+ (R01183, EC 1.1.1.18). Catalysed by myo-inositol 2-dehydrogenase / D-chiro-inositol 1-dehydrogenase: iolG (FH974_18075).
- 2,4,6/3,5-Pentahydroxycyclohexanone <=> 3D-3,5/4-Trihydroxycyclohexane-1,2-dione. 2,4,6/3,5-Pentahydroxycyclohexanone <=> 3D-3,5/4-Trihydroxycyclohexane-1,2-dione + H2O (R02782, EC 4.2.1.44). Catalysed by inosose dehydratase: iolE (FH974_18065).
- 3D-3,5/4-Trihydroxycyclohexane-1,2-dione <=> 5-Deoxy-D-glucuronate. 3D-3,5/4-Trihydroxycyclohexane-1,2-dione + H2O <=> 5-Deoxy-D-glucuronate (R08603, EC 3.7.1.22). Catalysed by 3D-(3,5/4)-trihydroxycyclohexane-1,2-dione acylhydrolase (decyclizing): iolD (FH974_18055).
- 5-Deoxy-D-glucuronate <=> 2-Deoxy-5-keto-D-gluconic acid (R08503, EC 5.3.1.30). Catalysed by 5-deoxy-glucuronate isomerase: iolB (FH974_18050).
- 2-Deoxy-5-keto-D-gluconic acid <=> 2-Deoxy-5-keto-D-gluconic acid 6-phosphate. 2-Deoxy-5-keto-D-gluconic acid + ATP <=> 2-Deoxy-5-keto-D-gluconic acid 6-phosphate + ADP (R05661, EC 2.7.1.92). Catalysed by 5-dehydro-2-deoxygluconokinase: iolC (FH974_18060).
- Benzoyl phosphate <=> Benzoate. Benzoyl phosphate + H2O <=> Benzoate + Orthophosphate (R01421, EC 3.6.1.7). Catalysed by acylphosphatase: yccX (FH974_09405).
- Pyridoxamine <=> Pyridoxal. Pyridoxamine + H2O + Oxygen <=> Pyridoxal + Ammonia + Hydrogen peroxide (R01710, EC 1.4.3.5). Catalysed by pyridoxamine 5'-phosphate oxidase: pdxH (FH974_24990).
- Pyridoxine <=> Pyridoxal. Pyridoxine + Oxygen <=> Pyridoxal + Hydrogen peroxide (R01711, EC 1.4.3.5). Catalysed by pyridoxamine 5'-phosphate oxidase: pdxH.
- L-Homoserine <=> O-Phospho-L-homoserine. ATP + L-Homoserine <=> ADP + O-Phospho-L-homoserine (R01771, EC 2.7.1.39). Catalysed by homoserine kinase: thrB (FH974_13240).
- O-Phospho-L-homoserine <=> L-Threonine. O-Phospho-L-homoserine + H2O <=> L-Threonine + Orthophosphate (R01466, EC 4.2.3.1). Catalysed by threonine synthase: thrC (FH974_13235).
- L-Threonine <=> Glycine. L-Threonine <=> Glycine + Acetaldehyde (R00751, EC 4.1.2.48). Catalysed by threonine aldolase: ltaE (FH974_19080).
- L-Homoserine <=> L-Aspartate 4-semialdehyde. L-Homoserine + NAD+ <=> L-Aspartate 4-semialdehyde + NADH + H+ (R01773, EC 1.1.1.3). Catalysed by bifunctional aspartokinase / homoserine dehydrogenase 1: thrA; bifunctional aspartokinase / homoserine dehydrogenase 2: FH974_00995.
- L-Homoserine <=> L-Aspartate 4-semialdehyde. L-Homoserine + NADP+ <=> L-Aspartate 4-semialdehyde + NADPH + H+ (R01775, EC 1.1.1.3). Catalysed by bifunctional aspartokinase / homoserine dehydrogenase 1: thrA; bifunctional aspartokinase / homoserine dehydrogenase 2: FH974_00995.
- L-Homoserine <=> O-Succinyl-L-homoserine. Succinyl-CoA + L-Homoserine <=> CoA + O-Succinyl-L-homoserine (R01777, EC 2.3.1.46). Catalysed by homoserine O-succinyltransferase/O-acetyltransferase: metA (FH974_01445).
- Pectate <=> 4-(4-Deoxy-alpha-D-gluc-4-enuronosyl)-D-galacturonate. Pectate <=> 4-(4-Deoxy-alpha-D-gluc-4-enuronosyl)-D-galacturonate + Pectate (R02361, EC 4.2.2.9). Catalysed by pectate disaccharide-lyase: FH974_23475.
- 4-(4-Deoxy-alpha-D-gluc-4-enuronosyl)-D-galacturonate <=> 5-Dehydro-4-deoxy-D-glucuronate. 4-(4-Deoxy-alpha-D-gluc-4-enuronosyl)-D-galacturonate <=> 2 5-Dehydro-4-deoxy-D-glucuronate (R04382, EC 4.2.2.6). Catalysed by oligogalacturonide lyase: FH974_23485.
- L-Rhamnulose <=> L-Rhamnulose 1-phosphate. ATP + L-Rhamnulose <=> ADP + L-Rhamnulose 1-phosphate (R03014, EC 2.7.1.5). Catalysed by rhamnulokinase: rhaB (FH974_23925).
- L-Rhamnulose 1-phosphate <=> (S)-Lactaldehyde + Glycerone phosphate. L-Rhamnulose 1-phosphate <=> Glycerone phosphate + (S)-Lactaldehyde (R02263, EC 4.1.2.19). Catalysed by rhamnulose-1-phosphate aldolase: rhaD (FH974_23940).
- (S)-Lactaldehyde <=> (S)-Lactate. (S)-Lactaldehyde + NAD+ + H2O <=> (S)-Lactate + NADH + H+ (R01446, EC 1.2.1.22). Catalysed by lactaldehyde dehydrogenase / glycolaldehyde dehydrogenase: aldA.
- (4R,7R)-4-Isopropenyl-7-methyl-2-oxo-oxepanone <=> (3R)-6-Hydroxy-3-isopropenyl-heptanoate. (4R,7R)-4-Isopropenyl-7-methyl-2-oxo-oxepanone + H2O <=> (3R)-6-Hydroxy-3-isopropenyl-heptanoate (R06390, EC 3.1.1.83). Catalysed by epsilon-lactone hydrolase: FH974_07570, FH974_20210.
- Trimethylamine N-oxide <=> Trimethylamine. Trimethylamine + 2 Ferricytochrome c + H2O <=> Trimethylamine N-oxide + 2 Ferrocytochrome c + 2 H+ (R02560, EC 1.7.2.3). Catalysed by trimethylamine-N-oxide reductase (cytochrome c): torA (FH974_09195); trimethylamine-N-oxide reductase (cytochrome c): torA (FH974_07025).
- epsilon-Caprolactone <=> 6-Hydroxyhexanoic acid. epsilon-Caprolactone + H2O <=> 6-Hydroxyhexanoic acid (R03751, EC 3.1.1.83). Catalysed by epsilon-lactone hydrolase: FH974_07570, FH974_20210.
- N-Succinyl-LL-2,6-diaminoheptanedioate <=> LL-2,6-Diaminoheptanedioate. N-Succinyl-LL-2,6-diaminoheptanedioate + H2O <=> Succinate + LL-2,6-Diaminoheptanedioate (R02734, EC 3.5.1.18). Catalysed by succinyl-diaminopimelate desuccinylase: FH974_04045, dapE (FH974_11975).
- LL-2,6-Diaminoheptanedioate <=> meso-2,6-Diaminoheptanedioate (R02735, EC 5.1.1.7). Catalysed by diaminopimelate epimerase: dapF (FH974_15470).
- meso-2,6-Diaminoheptanedioate <=> L-Lysine. meso-2,6-Diaminoheptanedioate <=> L-Lysine + CO2 (R00451, EC 4.1.1.20). Catalysed by diaminopimelate decarboxylase: lysA (FH974_15475).
- D-Fructose <=> D-Fructose 1-phosphate. Protein N(pi)-phospho-L-histidine + D-Fructose <=> Protein histidine + D-Fructose 1-phosphate (R03232, EC 2.7.1.202). Catalysed by fructose PTS system EIIBC or EIIC component: fruA (FH974_08960).
- 2-Carboxy-2,5-dihydro-5-oxofuran-2-acetate <=> 2-Oxo-2,3-dihydrofuran-5-acetate. 2-Carboxy-2,5-dihydro-5-oxofuran-2-acetate <=> 2-Oxo-2,3-dihydrofuran-5-acetate + CO2 (R03470, EC 4.1.1.44). Catalysed by 4-carboxymuconolactone decarboxylase: FH974_24235.
- 3-Hydroxy-3-(4-methylpent-3-en-1-yl)glutaryl-CoA <=> 7-Methyl-3-oxo-6-octenoyl-CoA. 3-Hydroxy-3-(4-methylpent-3-en-1-yl)glutaryl-CoA <=> 7-Methyl-3-oxo-6-octenoyl-CoA + Acetate (R08090, EC 4.1.3.4). Catalysed by hydroxymethylglutaryl-CoA lyase: FH974_21075.
- 7-Methyl-3-oxo-6-octenoyl-CoA <=> 5-Methylhex-4-enoyl-CoA + Acetyl-CoA. 7-Methyl-3-oxo-6-octenoyl-CoA + CoA <=> 5-Methylhex-4-enoyl-CoA + Acetyl-CoA (R08091, EC 2.3.1.16). Catalysed by acetyl-CoA acyltransferase: fadA, fadI.
- (2E)-5-Methylhexa-2,4-dienoyl-CoA <=> 3-Hydroxy-5-methylhex-4-enoyl-CoA. (2E)-5-Methylhexa-2,4-dienoyl-CoA + H2O <=> 3-Hydroxy-5-methylhex-4-enoyl-CoA (R08093, EC 4.2.1.17). Catalysed by enoyl-CoA hydratase: FH974_25175; 3-hydroxyacyl-CoA dehydrogenase / enoyl-CoA hydratase / 3-hydroxybutyryl-CoA epimerase: fadJ; 3-hydroxyacyl-CoA dehydrogenase / enoyl-CoA hydratase / 3-hydroxybutyryl-CoA epimerase / enoyl-CoA isomerase: fadB.
- 3-Hydroxy-5-methylhex-4-enoyl-CoA <=> 5-Methyl-3-oxo-4-hexenoyl-CoA. 3-Hydroxy-5-methylhex-4-enoyl-CoA + NAD+ <=> 5-Methyl-3-oxo-4-hexenoyl-CoA + NADH + H+ (R08094, EC 1.1.1.35). Catalysed by 3-hydroxyacyl-CoA dehydrogenase / enoyl-CoA hydratase / 3-hydroxybutyryl-CoA epimerase: fadJ; 3-hydroxyacyl-CoA dehydrogenase / enoyl-CoA hydratase / 3-hydroxybutyryl-CoA epimerase / enoyl-CoA isomerase: fadB.
- 5-Methyl-3-oxo-4-hexenoyl-CoA <=> 3-Methylcrotonyl-CoA. 5-Methyl-3-oxo-4-hexenoyl-CoA + CoA <=> 3-Methylcrotonyl-CoA + Acetyl-CoA (R08095, EC 2.3.1.16). Catalysed by acetyl-CoA acyltransferase: fadA, fadI.
- 2-Aminoethylphosphonate <=> Phosphonoacetaldehyde. 2-Aminoethylphosphonate + Pyruvate <=> Phosphonoacetaldehyde + L-Alanine (R04152, EC 2.6.1.37). Catalysed by 2-aminoethylphosphonate-pyruvate transaminase: phnW (FH974_08395).
- O-Phospho-L-serine <=> 3-Phosphonooxypyruvate. O-Phospho-L-serine + 2-Oxoglutarate <=> 3-Phosphonooxypyruvate + L-Glutamate (R04173, EC 2.6.1.52). Catalysed by phosphoserine aminotransferase: serC (FH974_05475).
- 2,3,4,5-Tetrahydrodipicolinate <=> (2S,4S)-4-Hydroxy-2,3,4,5-tetrahydrodipicolinate. 2,3,4,5-Tetrahydrodipicolinate + NAD+ + H2O <=> (2S,4S)-4-Hydroxy-2,3,4,5-tetrahydrodipicolinate + NADH + H+ (R04198, EC 1.17.1.8). Catalysed by 4-hydroxy-tetrahydrodipicolinate reductase: dapB (FH974_13030).
- 2,3,4,5-Tetrahydrodipicolinate <=> (2S,4S)-4-Hydroxy-2,3,4,5-tetrahydrodipicolinate. 2,3,4,5-Tetrahydrodipicolinate + NADP+ + H2O <=> (2S,4S)-4-Hydroxy-2,3,4,5-tetrahydrodipicolinate + NADPH + H+ (R04199, EC 1.17.1.8). Catalysed by 4-hydroxy-tetrahydrodipicolinate reductase: dapB.
- 2,3,4,5-Tetrahydrodipicolinate <=> N-Succinyl-2-L-amino-6-oxoheptanedioate. Succinyl-CoA + 2,3,4,5-Tetrahydrodipicolinate + H2O <=> CoA + N-Succinyl-2-L-amino-6-oxoheptanedioate (R04365, EC 2.3.1.117). Catalysed by 2,3,4,5-tetrahydropyridine-2,6-dicarboxylate N-succinyltransferase: dapD (FH974_02890).
- N-Succinyl-LL-2,6-diaminoheptanedioate <=> N-Succinyl-2-L-amino-6-oxoheptanedioate. N-Succinyl-LL-2,6-diaminoheptanedioate + 2-Oxoglutarate <=> N-Succinyl-2-L-amino-6-oxoheptanedioate + L-Glutamate (R04475, EC 2.6.1.17). Catalysed by acetylornithine/N-succinyldiaminopimelate aminotransferase: FH974_01130.
- Chloroacetaldehyde <=> Chloroacetic acid. Chloroacetaldehyde + NAD+ + H2O <=> Chloroacetic acid + NADH + H+ (R05286, EC 1.2.1.3). Catalysed by aldehyde dehydrogenase (NAD+): FH974_08090.
- trans-3-Chloro-2-propene-1-ol <=> trans-3-Chloroallyl aldehyde. trans-3-Chloro-2-propene-1-ol + NAD+ <=> trans-3-Chloroallyl aldehyde + NADH + H+ (R05233, EC 1.1.1.1). Catalysed by S-(hydroxymethyl)glutathione dehydrogenase / alcohol dehydrogenase: FH974_12250; acetaldehyde dehydrogenase / alcohol dehydrogenase: adhE; alcohol dehydrogenase: yiaY.
- trans-3-Chloroallyl aldehyde <=> trans-3-Chloroacrylic acid. trans-3-Chloroallyl aldehyde + H2O <=> trans-3-Chloroacrylic acid + 2 H+ (R05237, EC 1.2.1.3). Catalysed by aldehyde dehydrogenase (NAD+): FH974_08090.
- cis-3-Chloro-2-propene-1-ol <=> cis-3-Chloroallyl aldehyde. cis-3-Chloro-2-propene-1-ol + NAD+ <=> cis-3-Chloroallyl aldehyde + NADH + H+ (R05234, EC 1.1.1.1). Catalysed by S-(hydroxymethyl)glutathione dehydrogenase / alcohol dehydrogenase: FH974_12250; acetaldehyde dehydrogenase / alcohol dehydrogenase: adhE; alcohol dehydrogenase: yiaY.
- cis-3-Chloroallyl aldehyde <=> cis-3-Chloroacrylic acid. cis-3-Chloroallyl aldehyde + H2O <=> cis-3-Chloroacrylic acid + 2 H+ (R05238, EC 1.2.1.3). Catalysed by aldehyde dehydrogenase (NAD+): FH974_08090.
- Benzoylacetyl-CoA <=> Benzoyl-CoA. Benzoylacetyl-CoA + CoA <=> Benzoyl-CoA + Acetyl-CoA (R05506, EC 2.3.1.16). Catalysed by acetyl-CoA acyltransferase: fadA, fadI.
- Lactoyl-CoA <=> (S)-Lactate. Lactoyl-CoA + Acetate <=> (S)-Lactate + Acetyl-CoA (R05508, EC 2.8.3.1). Catalysed by propionate CoA-transferase: FH974_24545.
- (4S,7R)-4-Isopropenyl-7-methyl-2-oxo-oxepanone <=> (3S)-6-Hydroxy-3-isopropenyl-heptanoate. (4S,7R)-4-Isopropenyl-7-methyl-2-oxo-oxepanone + H2O <=> (3S)-6-Hydroxy-3-isopropenyl-heptanoate (R06392, EC 3.1.1.83). Catalysed by epsilon-lactone hydrolase: FH974_07570, FH974_20210.
- 4-Hydroxyphenacyl alcohol <=> 4-Hydroxybenzoate. 4-Hydroxyphenacyl alcohol + Oxygen <=> 4-Hydroxybenzoate + Formate (R01305, EC 1.13.11.41). Catalysed by 2,4'-dihydroxyacetophenone dioxygenase: FH974_23890.
- 1-Hydroxymethylnaphthalene <=> 1-Naphthaldehyde. 1-Hydroxymethylnaphthalene + NAD+ <=> 1-Naphthaldehyde + NADH + H+ (R06917, EC 1.1.1.1). Catalysed by S-(hydroxymethyl)glutathione dehydrogenase / alcohol dehydrogenase: FH974_12250; acetaldehyde dehydrogenase / alcohol dehydrogenase: adhE; alcohol dehydrogenase: yiaY.
- (2-Naphthyl)methanol <=> 2-Naphthaldehyde. (2-Naphthyl)methanol + NAD+ <=> 2-Naphthaldehyde + NADH + H+ (R06927, EC 1.1.1.1). Catalysed by S-(hydroxymethyl)glutathione dehydrogenase / alcohol dehydrogenase: FH974_12250; acetaldehyde dehydrogenase / alcohol dehydrogenase: adhE; alcohol dehydrogenase: yiaY.
- 3-Hydroxy-5-oxohexanoate <=> 3-Hydroxy-5-oxohexanoyl-CoA. 3-Hydroxy-5-oxohexanoate + Acetyl-CoA <=> 3-Hydroxy-5-oxohexanoyl-CoA + Acetate (R07832, EC 2.8.3.8). Catalysed by acetate CoA/acetoacetate CoA-transferase alpha subunit: FH974_04750; acetate CoA/acetoacetate CoA-transferase beta subunit: FH974_04745.
- Trinitrotoluene <=> 4-Hydroxylamino-2,6-dinitrotoluene. Trinitrotoluene + 2 NADPH + 2 H+ <=> 4-Hydroxylamino-2,6-dinitrotoluene + 2 NADP+ + H2O (R08014, EC 1.-.-.-). Catalysed by N-ethylmaleimide reductase: FH974_22875, FH974_25665.
- Trinitrotoluene <=> 4-Hydroxylamino-2,6-dinitrotoluene. Trinitrotoluene + 2 NADH + 2 H+ <=> 4-Hydroxylamino-2,6-dinitrotoluene + 2 NAD+ + H2O (R08017, EC 1.-.-.-). Catalysed by N-ethylmaleimide reductase: FH974_22875, FH974_25665.
- Trinitrotoluene <=> 2-Hydroxylamino-4,6-dinitrotoluene. Trinitrotoluene + 2 NADH + 2 H+ <=> 2-Hydroxylamino-4,6-dinitrotoluene + 2 NAD+ + H2O (R08042, EC 1.-.-.-). Catalysed by N-ethylmaleimide reductase: FH974_22875, FH974_25665.
- 1D-chiro-Inositol <=> 1-Keto-D-chiro-inositol. 1D-chiro-Inositol + NAD+ <=> 1-Keto-D-chiro-inositol + NADH + H+ (R09951, EC 1.1.1.369). Catalysed by myo-inositol 2-dehydrogenase / D-chiro-inositol 1-dehydrogenase: iolG.
- 3,24-Dioxocholest-4-en-26-oyl-CoA <=> 3-Oxochol-4-en-24-oyl-CoA. 3,24-Dioxocholest-4-en-26-oyl-CoA + CoA <=> 3-Oxochol-4-en-24-oyl-CoA + Propanoyl-CoA (R13467, EC 2.3.1.16). Catalysed by acetyl-CoA acyltransferase: fadA, fadI.
- 3,22-Dioxochol-4-en-24-oyl-CoA <=> 3-Oxopregnene-20-carboxyl-CoA. 3,22-Dioxochol-4-en-24-oyl-CoA + CoA <=> 3-Oxopregnene-20-carboxyl-CoA + Acetyl-CoA (R13471, EC 2.3.1.16). Catalysed by acetyl-CoA acyltransferase: fadA, fadI.
- 3-[(3aS,4S,5R,7aS)-5-Hydroxy-7a-methyl-1-oxooctahydro-1H-inden-4-yl]-3-oxopropanoyl-CoA <=> (3aS,4S,5R,7aS)-5-Hydroxy-7a-methyl-1-oxooctahydro-1H-indene-4-carboxyl-CoA + Acetyl-CoA. 3-[(3aS,4S,5R,7aS)-5-Hydroxy-7a-methyl-1-oxooctahydro-1H-inden-4-yl]-3-oxopropanoyl-CoA + CoA <=> (3aS,4S,5R,7aS)-5-Hydroxy-7a-methyl-1-oxooctahydro-1H-indene-4-carboxyl-CoA + Acetyl-CoA (R13479, EC 2.3.1.16). Catalysed by acetyl-CoA acyltransferase: fadA, fadI.
- 9-Carboxy-6-methyl-3,7-dioxononanoyl-CoA <=> 7-Carboxy-4-methyl-5-oxoheptanoyl-CoA. 9-Carboxy-6-methyl-3,7-dioxononanoyl-CoA + CoA <=> 7-Carboxy-4-methyl-5-oxoheptanoyl-CoA + Acetyl-CoA (R13483, EC 2.3.1.16). Catalysed by acetyl-CoA acyltransferase: fadA, fadI.

Other genes on the map
- FH974_07030: NapC/NirT family cytochrome c [K03532]
- torC (FH974_09190): pentaheme c-type cytochrome TorC [K03532]
- torD (FH974_09200): molecular chaperone TorD [K03533]
- fdx (FH974_12365): ferredoxin, 2Fe-2S [K04755]
- FH974_23420: cupin domain-containing protein [K26933; EC 4.2.99.25]

The pathway described above: Microbial metabolism in diverse environments - Photobacterium ganghwense
KEGG pathway pgh01120

Modules complete in this genome
- Ectoine biosynthesis, aspartate => ectoine (M00033)
- Pentose phosphate pathway (Pentose phosphate cycle) (M00004)
- Pentose phosphate pathway, oxidative phase, glucose-6P => ribulose-5P (M00006)
- Pentose phosphate pathway, non-oxidative phase, fructose-6P => ribose-5P (M00007)
- Entner-Doudoroff pathway, glucose-6P => glyceraldehyde-3P + pyruvate (M00008)
- Assimilatory sulfate reduction, sulfate => H2S (M00176)
- Dissimilatory nitrate reduction, nitrate => ammonia (M00530)
- Phosphate acetyltransferase-acetate kinase pathway, acetyl-CoA => acetate (M00579)
- CAM (Crassulacean acid metabolism), dark (M00168)
- Methylcitrate cycle (M00982)

Related pathways
- Glycolysis / Gluconeogenesis; Citrate cycle (TCA cycle); Pentose phosphate pathway; Fructose and mannose metabolism; Ascorbate and aldarate metabolism; Purine metabolism; Glycine, serine and threonine metabolism; Lysine biosynthesis; Lysine degradation; Tyrosine metabolism; Phenylalanine metabolism; Benzoate degradation; Phosphonate and phosphinate metabolism; Inositol phosphate metabolism; Pyruvate metabolism; Chloroalkane and chloroalkene degradation; Naphthalene degradation; Aminobenzoate degradation; Glyoxylate and dicarboxylate metabolism; Nitrotoluene degradation; Styrene degradation; Methane metabolism; Carbon fixation by Calvin cycle; Other carbon fixation pathways; Vitamin B6 metabolism; Nicotinate and nicotinamide metabolism; Limonene degradation; Pinene, camphor and geraniol degradation; Nitrogen metabolism; Sulfur metabolism; Caprolactam degradation
